Fischerella-sp-NIES-3754 (paromita98/RECONSTRUCTION-OF-GENOME-SCALE-METABOLIC-MODEL): formate assimilation into 5,10-methylenetetrahydrofolate
Organism: an organism or community that the file does not name
3 reactions and 1 gene.

reaction | equation | compartment | EC | gene rule | PMID
Formate:tetrahydrofolate ligase (ADP-forming) | ATP + Formate + Tetrahydrofolate => Phosphate + ADP + 10-Formyltetrahydrofolate | cytosol | 6.3.4.3 | - | -
5,10-Methenyltetrahydrofolate 5-hydrolase(decyclizing) | H2O + 5-10-Methenyltetrahydrofolate <=> H+ + 10-Formyltetrahydrofolate | cytosol | 3.5.4.9 | NZ_AP017305_1_4584906_4584049 | -
5,10-methylenetetrahydrofolate:NADP+ oxidoreductase | NADP + 5-10-Methylenetetrahydrofolate <=> NADPH + 5-10-Methenyltetrahydrofolate | cytosol | 1.5.1.5 | NZ_AP017305_1_4584906_4584049 | -